Prokaryote_Universal (emmamglass/reconstructor): Reactions with no subsystem (part 31 of 42)
Organism: an organism or community that the file does not name
10670 reactions.

reaction | equation | compartment | EC | gene rule | PMID
N,N-Dimethylaniline-N-oxide formaldehyde-lyase | N,N-Dimethylaniline N-oxide -> Formaldehyde + N-Methylaniline | cytosol | 4.1.2.24 | - | -
ATP:dihydrostreptomycin-6-phosphate 3'alpha-phosphotransferase | ATP + Dihydrostreptomycin 6-phosphate <-> ADP + H+ + Dihydrostreptomycin 3'alpha,6-bisphosphate | cytosol | 2.7.1.88 | - | -
Nucleoside-2',3'-cyclic-phosphate 2'-nucleotidohydrolase | H2O + 2',3'-Cyclic nucleotide <-> H+ + Nucleoside 2'-phosphate | cytosol | 3.1.4.37 | - | -
3-(3,5-Diiodo-4-hydroxyphenyl)lactate:NAD+ oxidoreductase | NAD + 3-(3,5-Diiodo-4-hydroxyphenyl)lactate <-> NADH + H+ + 3,5-Diiodo-4-hydroxyphenylpyruvate | cytosol | 1.1.1.96 | - | -
2,6-dioxo-6-phenylhexanoate:NADP+ delta2-oxidoreductase | NADP + 2,6-Dioxo-6-phenylhexanoate <-> NADPH + H+ + 2,6-Dioxo-6-phenylhexa-3-enoate | cytosol | 1.3.1.40 | - | -
1-Hydroxy-2-naphthoate:oxygen 1,2-oxidoreductase (decyclizing) | O2 + 1-Hydroxy-2-naphthoate -> H+ + trans-2'-Carboxybenzalpyruvate | cytosol | 1.13.11.38 | - | -
1-Acyl-2-Oleoyl-Sn-Glycero-3-Phosphocholine:Nad+ Delta12-Oxidoreductase | NAD + 1-Acyl-2-oleoyl-sn-glycero-3-phosphocholine <-> NADH + H+ + 1-Acyl-2-linoleoyl-sn-glycero-3-phosphocholine | cytosol | 1.3.1.35 | - | -
1-Acyl-2-Oleoyl-Sn-Glycero-3-Phosphocholine:Nadh:Oxygen Oxidoreductase (12-Hydroxylating) | NADH + O2 + H+ + 1-Acyl-2-oleoyl-sn-glycero-3-phosphocholine <-> H2O + NAD + 1-Acyl-2-[(S)-12-hydroxyoleoyl]-sn-glycero-3-phosphocholine | cytosol | 1.14.13.26 | - | -
UDPglucose:methyl-ONN-azoxymethanol beta-D-glucosyltransferase | UDP-glucose + CH3-N(O)=N-CH2OH <-> UDP + Cycasin | cytosol | 2.4.1.171 | - | -
Methyl-Onn-Azoxymethanol Beta-D-Glucosyltransferase | CH3-N(O)=N-CH2OH + UDP-GLUCOSE <-> UDP + Cycasin | cytosol | 2.4.1.171 | - | -
rxn02543 | H+ + Tropine + Tropate <-> H2O + Daturine | cytosol | - | - | -
4-Cresol,NADPH:oxogen oxidoreductase (2-hydroxylating) | NADPH + O2 + H+ + p-Cresol -> H2O + NADP + 3-Methylcatechol | cytosol | 1.14.13.7 | - | -
Udpglucose:1,2-Dihydroxy-9,10-Anthraquinone 2-O-Beta-D-Glucosyltransferase | UDP-glucose + Alizarin <-> UDP + 1-Hydroxy-2-(beta-D-glucosyloxy)-9,10-anthraquinone | cytosol | 2.4.1.103 | - | -
Uridine Diphosphoglucose-Alizarin Glucosyltransferase | Alizarin + UDP-GLUCOSE <-> UDP + 1-Hydroxy-2-(beta-D-glucosyloxy)-9,10-anthraquinone | cytosol | 2.4.1.103 | - | -
L-Xylose:NADP+ 1-oxidoreductase | NADP + L-Xylose <-> NADPH + H+ + L-Xylono-1,4-lactone | cytosol | 1.1.1.113 | - | -
L-xylose 1-dehydrogenase | NADP + aldehydo-L-xylose <-> NADPH + H+ + L-Xylono-1,4-lactone | cytosol | 1.1.1.113 | - | -
rxn46421_c | NADP + L-xylopyranose <-> NADPH + H+ + L-Xylono-1,4-lactone | cytosol | 1.1.1.113 | - | -
ATP:viomycin O-phosphotransferase | ATP + Viomycin <-> ADP + O-Phosphoviomycin | cytosol | 2.7.1.103 | - | -
Limonin-D-Ring-Lactone Hydrolase | 2 H2O + Evodin <-> 2 H+ + Limonoate | cytosol | 3.1.1.36 | - | -
Limonoate-D-Ring-Lactone Lactonohydrolase | H2O + Limonoate D-ring-lactone <-> H+ + Limonoate | cytosol | - | - | -
Phytanate:CoA ligase (AMP-forming) | ATP + CoA + Phytanate -> PPi + AMP + H+ + Phytanoyl-CoA | cytosol | 6.2.1.24 | - | -
taxifolin,NADH:oxygen oxidoreductase (8-hydroxylating) | NADH + O2 + H+ + Taxifolin -> H2O + NAD + 2,3-Dihydrogossypetin | cytosol | 1.14.13.19 | - | -
taxifolin,NADPH:oxygen oxidoreductase (8-hydroxylating) | NADPH + O2 + H+ + Taxifolin -> H2O + NADP + 2,3-Dihydrogossypetin | cytosol | 1.14.13.19 | - | -
coformycin:NADP+ 8-oxidoreductase | NADP + Coformycin <-> NADPH + H+ + 8-Oxocoformycin | cytosol | 1.1.1.235 | - | -
D-Fuconate hydro-lyase | D-Fuconate <-> H2O + 2-Dehydro-3-deoxy-D-fuconate | cytosol | 4.2.1.67 | - | -
2-Dehydro-3-deoxy-D-fuconate glycolaldehyde | 2-Dehydro-3-deoxy-D-fuconate -> Pyruvate + D-Lactaldehyde | cytosol | 4.1.2.18 | - | -
D-fuconate dehydratase | L-Fuconate <-> H2O + 2-Dehydro-3-deoxy-D-fuconate | cytosol | 4.2.1.67 | - | -
rxn02613 | Vitamin D2 -> Ergosterol | cytosol | - | - | -
UDPglucose:gibberellin 2-O-beta-D-glucosyltransferase | UDP-glucose + Gibberellin <-> UDP + Gibberellin 2-O-beta-D-glucoside | cytosol | 2.4.1.176 | - | -
UDPglucose:gibberellin 2-O-beta-D-glucosyltransferase | UDP-glucose + Gibberellin 1 <-> UDP + 2 H+ + Gibberellin 2-O-beta-D-glucoside | cytosol | 2.4.1.176 | - | -
UDP-glucose:gibberellin 2-O-beta-D-glucosyltransferase | Gibberellin + UDP-GLUCOSE <-> UDP + Gibberellin 2-O-beta-D-glucoside | cytosol | 2.4.1.176 | - | -
Bis-D-fructose-2',1:2,1'-dianhydride fructohydrolase | Inulobiose -> H2O + 2,1' dianhydride | cytosol | 3.2.1.134 | - | -
rxn02619 | NADPH + O2 + Lanosterol -> NADP + Formate + 2 H+ + 14-Demethyllanosterol | cytosol | 1.14.13.70, 1.3.1.70 | - | -
R07509_c | 2 NADPH + 3 O2 + 2 14-Demethyllanosterol -> 2 H2O + 2 NADP + 4 H+ + 2 4alpha-Methylzymosterol-4-carboxylate | cytosol | - | - | -
4,4-dimethylzymosterol 4-monooxygenase | 3 NADH + 3 O2 + 2 H+ + 14-Demethyllanosterol -> 4 H2O + 3 NAD + 4alpha-Methylzymosterol-4-carboxylate | cytosol | 1.14.13.72 | - | -
Triacetolactone lactonohydrolase | H2O + Triacetate lactone <-> H+ + Triacetate | cytosol | 3.1.1.38 | - | -
(S,S)-Butane-2,3-diol:NAD+ oxidoreductase | NAD + (S,S)-2,3-Butanediol <-> NADH + H+ + (S)-Acetoin | cytosol | - | - | -
chlordecone-alcohol:NADP+ 2-oxidoreductase | NADP + Chlordecone alcohol <-> NADPH + H+ + Kepone | cytosol | 1.1.1.225 | - | -
Rifamycin-B:oxygen oxidoreductase | O2 + H+ + Rifamycin B <-> H2O2 + Rifamycin O | cytosol | 1.10.3.6 | - | -
rxn02662 | H2O + 2-Oxepanone <-> 2 H+ + Hexan-1-ol-6-oate | cytosol | - | - | -
7beta-Hydroxysteroid:NADP+ 7-oxidoreductase | NADP + 7beta-Hydroxysteroid <-> NADPH + H+ + 7-Oxosteroid | cytosol | 1.1.1.201 | - | -
NADH:asparagusate oxidoreductase | NADH + H+ + Asparagusate <-> NAD + 3-Mercapto-2-mercaptomethylpropanoate | cytosol | 1.8.1.11 | - | -
23,24-dihydrocucurbitacin:NAD+ delta23-oxidoreductase | NAD + 23,24-Dihydrocucurbitacin <-> NADH + H+ + Cucurbitacin | cytosol | 1.3.1.5 | - | -
23,24-dihydrocucurbitacin:NADP+ delta23-oxidoreductase | NADP + 23,24-Dihydrocucurbitacin <-> NADPH + H+ + Cucurbitacin | cytosol | 1.3.1.5 | - | -
ATP:D-hamamelose 2'-phosphotransferase | ATP + D-Hamamelose <-> ADP + H+ + D-Hamamelose 2(1)-phosphate | cytosol | 2.7.1.102 | - | -
ATP:hygromycin-B 7''-O-phosphotransferase | ATP + Hygromycin B <-> ADP + H+ + 7''-O-Phosphohygromycin | cytosol | 2.7.1.119 | - | -
ATP:macrolide 2'-O-phosphotransferase | ATP + Romicil <-> ADP + H+ + Oleandomycin 2'-O-phosphate | cytosol | 2.7.1.136 | - | -
Nonane-4,6-dione acylhydrolase | H2O + Nonane-4,6-dione -> H+ + Butyrate + 2-Pentanone | cytosol | 3.7.1.7 | - | -
rxn02687 | NAD + (R)-Mandelate <-> NADH + H+ + Benzoylformate | cytosol | 1.1.1.379, 1.2.1.- | - | -
rxn02689 | NAD + (S)-Mandelate <-> NADH + H+ + Benzoylformate | cytosol | 1.1.1.- | - | -
Blasticidin-S aminohydrolase | H2O + H+ + Blasticidin S <-> NH3 + Deaminohydroxyblasticidin S | cytosol | 3.5.4.23 | - | -
Blasticidin-S Deaminase | H2O + H+ + Blasticidin S <-> NH3 + Deaminohydroxyblasticidin S | cytosol | 3.5.4.23 | - | -
rxn02701 | NADPH + O2 + H+ + Indolelactate -> H2O + NADP + 6-Hydroxyindolelactate | cytosol | 1.14.13.- | - | -
Atp:Sedoheptulose 1-Phosphotransferase | ATP + Volemulose <-> ADP + H+ + Sedoheptulose 1-phosphate | cytosol | 2.7.1.3 | - | -
ATP:sedoheptulose 1-phosphotransferase | ATP + beta-D-Sedoheptulose <-> ADP + H+ + Sedoheptulose 1-phosphate | cytosol | 2.7.1.3 | - | -
(2S)-Flavan-4-ol:NADP+ 4-oxidoreductase | NADP + (2S)-Flavan-4-ol <-> NADPH + H+ + (2S)-Flavanone | cytosol | 1.1.1.234 | - | -
flavanone,NADPH:oxygen oxidoreductase | NADPH + O2 + H+ + (2S)-Flavanone -> H2O + NADP + 3'-Hydroxyflavanone | cytosol | 1.14.13.88 | - | -
rxn02724 | NAD + Leukotriene B4 <-> NADH + H+ + 12-Keto-LTB4 | cytosol | - | - | -
rxn02725 | NADP + Leukotriene B4 <-> NADPH + H+ + 12-Keto-LTB4 | cytosol | - | - | -
3-nitropropanoate:NADP+ oxidoreductase | NADP + 3-Nitropropanoate <-> NADPH + H+ + 3-Nitroacrylate | cytosol | 1.3.1.16 | - | -
3-methyloxindole:NADP+ oxidoreductase | NADP + 3-Methyloxindole <-> NADPH + H+ + 3-Methyleneoxindole | cytosol | 1.3.1.17 | - | -
ATP:hypotaurocyamine N-phosphotransferase | H2O + ATP + Hypotaurocyamine <-> ADP + 3 H+ + N-Phosphotaurocyamine | cytosol | 2.7.3.6 | - | -
2-Butyne-1,4-diol:NAD+ 1-oxidoreductase | NAD + 2-Butyne-1,4-diol <-> NADH + H+ + 4-Hydroxy-2-butynal | cytosol | 1.1.1.165 | - | -
Sinapoyl-CoA:2-hydroxymalonate O-(hydroxycinnamoyl)transferase | Sinapoyl-CoA + Tartronic acid <-> CoA + Sinapoyltartronate | cytosol | 2.3.1.106 | - | -
3-(ADP)-2-phosphoglycerate phosphohydrolase | H2O + 3-(ADP)-2-phosphoglycerate -> Phosphate + 3-(ADP)-glycerate | cytosol | 3.1.3.28 | - | -
rxn02793 | L-2,4-Diaminobutyrate -> 5 H+ + L-3-Cyanoalanine | cytosol | - | - | -
lithocholate:FAD oxidoreductase (7alpha-dehydroxylating) | FADH2 + Chenodiol -> H2O + FAD + Lithocholate | cytosol | 1.17.99.5 | - | -
lithocholate,NADPH:oxygen oxidoreductase (6beta-hydroxylating) | NADPH + O2 + H+ + Lithocholate -> H2O + NADP + Murideoxycholic acid | cytosol | 1.14.13.94 | - | -
lithocholate,NADPH:oxygen oxidoreductase(6alpha-hydroxylating) | NADPH + O2 + H+ + Lithocholate -> H2O + NADP + Hyodeoxycholate | cytosol | 1.14.13.97 | - | -
6beta-hydroxylase | NADH + O2 + H+ + Lithocholate -> H2O + NAD + Murideoxycholic acid | cytosol | 1.14.13.94 | - | -
ATP:branched-chain-fatty-acid 1-phosphotransferase | ATP + Isobutyrate <-> ADP + 2-Methylpropionyl phosphate | cytosol | 2.7.2.14 | - | -
Oxoarginine decarboxylase | CO2 + 4-Guanidinobutanal <-> H+ + 2-Oxoarginine | cytosol | - | - | -
Benzyl-thiocyanate isomerase | Benzyl thiocyanate <-> Benzyl isothiocyanate | cytosol | 5.99.1.1 | - | -
L-Glutaminyl-peptide gamma-gluramyltransferase (cyclizing) | L-Glutaminyl-peptide <-> NH3 + 5-Oxoprolyl-peptide | cytosol | 2.3.2.5 | - | -
(+/-)-trans-acenaphthene-1,2-diol:NADP+ oxidoreductase | 2 NADP + (+/-)-trans-Acenaphthene-1,2-diol <-> 2 NADPH + 2 H+ + Acenaphthoquinone | cytosol | 1.10.1.1 | - | -
ethyl-(R)-3-hydroxyhexanoate:NADP+ 3-oxidoreductase | NADP + Ethyl (R)-3-hydroxyhexanoate <-> NADPH + H+ + Ethyl butyrylacetate | cytosol | 1.1.1.279 | - | -
ethyl-(S)-3-hydroxyhexanoate:NADP+ 3-oxidoreductase | NADP + Ethyl (S)-3-hydroxyhexanoate <-> NADPH + H+ + Ethyl butyrylacetate | cytosol | 1.1.1.280 | - | -
UDPglucose:hydroxyanthraquinone O-glucosyltransferase | UDP-glucose + Hydroxyanthraquinone -> UDP + Glucosyloxyanthraquinone | cytosol | 2.4.1.181 | - | -
12,13-Diacylphorbate 12-acylhydrolase | H2O + Phorbol-12,13-dibutyrate -> H+ + Butyrate + Phorbol 13-butanoate | cytosol | 3.1.1.51 | - | -
UDPglucose:13-hydroxydocosanoate 13-beta-D-glucosyltransferase | UDP-glucose + 13-Hydroxydocosanoate <-> UDP + 13-beta-D-Glucosyloxydocosanoate | cytosol | 2.4.1.158 | - | -
13-beta-D-GLUCOSYLOXYDOCOSANOATE-TRANS-GLUCOSE | 13-beta-D-Glucosyloxydocosanoate + UDP-GLUCOSE <-> UDP + 13-Sophorosyloxydocosanoic acid | cytosol | 2.4.1.158 | - | -
13-beta-D-GLUCOSYLOXYDOCOSANOATE-TRANS-GLUCOSE | UDP-glucose + 13-beta-D-Glucosyloxydocosanoate <-> UDP + 13-Sophorosyloxydocosanoic acid | cytosol | 2.4.1.158 | - | -
Udp-Glucose:13-Hydroxydocosanoic Acid Glucosyltransferase | 13-Hydroxydocosanoate + UDP-GLUCOSE <-> UDP + 13-beta-D-Glucosyloxydocosanoate | cytosol | 2.4.1.158 | - | -
3-Hydroxy-L-glutamate 1-carboxy-lyase | H+ + 3-Hydroxy-L-glutamate -> CO2 + GABOB | cytosol | 4.1.1.16 | - | -
4-Chlorophenylacetonitrile aminohydrolase | 2 H2O + 4-Chlorobenzyl cyanide <-> NH3 + 4-Chlorophenylacetate | cytosol | 3.5.5.5 | - | -
4-Methylumbelliferyl-acetate acylhydrolase | H2O + 4-Methylumbelliferyl acetate -> Acetate + H+ + Hymecromone | cytosol | 3.1.1.56 | - | -
Tetrahydroxypteridine lyase (isomerizing) | Tetrahydroxypteridine -> H+ + Xanthine-8-carboxylate | cytosol | 5.5.1.3 | - | -
21-Hydroxypregnenolone:NADP+ 3-oxidoreductase | NADP + 21-Hydroxypregnenolone <-> NADPH + H+ + DOC | cytosol | 1.1.1.145, 5.3.3.1 | - | -
11-Deoxycorticosterone ketol-isomerase | DOC <-> 20-Hydroxy-3-oxopregn-4-en-21-al | cytosol | 5.3.1.21 | - | -
rxn43538_c | NADH + H+ + DOC <-> NAD + 20-dihydro DOC | cytosol | - | - | -
16alpha-Hydroxyprogesterone hydro-lyase | 16alpha-Hydroxyprogesterone -> H2O + 16-Dehydroprogesterone | cytosol | 4.2.1.98 | - | -
2-Carboxy-D-arabinitol-1-phosphate 1-phosphohydrolase | H2O + 2-Carboxy-D-arabinitol 1-phosphate -> Phosphate + 2-Carboxy-D-arabinitol | cytosol | 3.1.3.63 | - | -
(S)-3-(Imidazol-5-yl)lactate:NAD+ oxidoreductase | NAD + (S)-3-(Imidazol-5-yl)lactate <-> NADH + 2 H+ + Imidazole pyruvate | cytosol | 1.1.1.111 | - | -
rxn02856 | H2O + Imidazole pyruvate -> CO2 + 2 H+ + 4-Imidazoleacetate | cytosol | - | - | -
(S)-3-(Imidazol-5-yl)lactate:NADP+ oxidoreductase | NADP + (S)-3-(Imidazol-5-yl)lactate <-> NADPH + 2 H+ + Imidazole pyruvate | cytosol | 1.1.1.111 | - | -
Bis(2-ethylhexyl)phthalate acylhydrolase | H2O + Dioctyl phthalate <-> H+ + 2-Ethyl-1-hexanol + 2-Ethylhexyl phthalate | cytosol | 3.1.1.60 | - | -
alcohol dehydrogenase [NAD(P)+] | NADP + 2-Ethyl-1-hexanol -> NADPH + 9 H+ + alpha-Tolualdehyde | cytosol | 1.1.1.71 | - | -
alcohol dehydrogenase [NAD(P)+] | NAD + 2-Ethyl-1-hexanol -> NADH + 9 H+ + alpha-Tolualdehyde | cytosol | 1.1.1.71 | - | -
3-Phospho-D-erythronate hydro-lyase | 3-Phospho-D-erythronate <-> H2O + Phosphoenol-4-deoxy-3-tetrulosonate | cytosol | 4.2.1.11 | - | -
Propane-1,2-diol-1-phosphate:NAD+ oxidoreductase | NAD + Propane-1,2-diol 1-phosphate <-> NADH + H+ + Acetol phosphate | cytosol | 1.1.1.7 | - | -
rxn02960 | H+ + Phosphonoalanine -> CO2 + Ciliatine | cytosol | - | - | -
Cholest-5-ene-3beta,7alpha-diol:NAD+ 3-oxidoreductase | NADP + 7alpha-Hydroxycholesterol <-> NADPH + H+ + 7alpha-Hydroxycholest-4-en-3-one | cytosol | 1.1.1.181 | - | -
7alpha-hydroxycholest-4-en-3-one,NADPH:oxygenoxidoreductase(12alpha-hydroxylating) | NADPH + O2 + H+ + 7alpha-Hydroxycholest-4-en-3-one <-> H2O + NADP + 4-Cholesten-7alpha,12alpha-diol-3-one | cytosol | - | - | -
7alpha,12alpha-Dihydroxy-5beta-cholestan-3-one:NADP+delta4-oxidoreductase | NADP + 7alpha,12alpha-Dihydroxy-5beta-cholestan-3-one <-> NADPH + H+ + 4-Cholesten-7alpha,12alpha-diol-3-one | cytosol | - | - | -
N-Hydroxy-4-Acetylaminobiphenyl:N-Hydroxy-4-Aminobiphenyl O-Acetyltransferase | N-Hydroxy-4-acetylaminobiphenyl <-> N-Acetoxy-4-aminobiphenyl | cytosol | 2.3.1.56 | - | -
trans-4-hydroxycyclohexanecarboxylate:NAD+ 4-oxidoreductase | NAD + trans-4-Hydroxycyclohexanecarboxylate <-> NADH + H+ + 4-Oxocyclohexanecarboxylate | cytosol | 1.1.1.226 | - | -
S-Methyl-3-phospho-1-thio-D-glycerate phosphohydrolase | H2O + S-Methyl-3-phospho-1-thio-D-glycerate -> Phosphate + S-Methyl-1-thio-D-glycerate | cytosol | 3.1.3.14 | - | -
Udpglucose:(25S)-5Beta-Spirostan-3Beta-Ol 3-O-Beta-Glucosyltransferase | UDP-glucose + Sarsasapogenin <-> UDP + (25S)-5beta-Spirostan-3beta-ol 3-O-beta-D-glucoside | cytosol | 2.4.1.193 | - | -
4-Nitrophenyl-3-ketovalidamine 4-nitroaniline-lyase | p-Nitrophenyl-3-ketovalidamine -> p-Nitroaniline + 5D-(5/6)-5-C-(Hydroxymethyl)-2,6-dihydroxy-2-cyclohexen-1-one | cytosol | 4.3.3.1 | - | -
benzyl-(2R,3S)-2-methyl-3-hydroxybutanoate:NADP+ 3-oxidoreductase | NADP + Benzyl (2R,3S)-2-methyl-3-hydroxybutanoate <-> NADPH + H+ + Benzyl 2-methyl-3-oxobutanoate | cytosol | 1.1.1.217 | - | -
diethyl-(2R,3R)-2-methyl-3-hydroxysuccinate:NADP+ 3-oxidoreductase | NADP + Diethyl (2R,3R)-2-methyl-3-hydroxysuccinate <-> NADPH + H+ + Diethyl oxalpropionate | cytosol | 1.1.1.229 | - | -
ATP:guanidinoethyyl-methyl-phosphate phosphotransferase | ATP + Guanidinoethyl methyl phosphate <-> ADP + H+ + N'-Phosphoguanidinoethyl methyl phosphate | cytosol | 2.7.3.7 | - | -
(+/-)-6-hydroxy-3-oxo-alpha-ionol:NAD+ 4'-oxidoreductase | NAD + (+/-)-6-Hydroxy-3-oxo-alpha-ionol <-> NADH + H+ + (+/-)-6-Hydroxy-3-oxo-alpha-ionone | cytosol | 1.1.1.221 | - | -
Udp-N-Acetyl-D-Glucosamine:Estradiol-17Alpha-3-D-Glucuronoside 17Alpha-N-Acetylglucosaminyltransferase | UDP-N-acetylglucosamine + Estradiol-17alpha 3-D-glucuronoside <-> UDP + 17alpha-(N-Acetyl-D-glucosaminyl)-estradiol 3-D-glucuronoside | cytosol | 2.4.1.39 | - | -
Taurodeoxycholate amidohydrolase | H2O + Taurodeoxycholate <-> Taurine + Deoxycholate | cytosol | 3.5.1.24 | - | -
rxn04069 | Deoxycholate -> 2 H+ + 3alpha,12alpha-Dihydroxy-5beta-chol-6-enoate | cytosol | - | - | -
rxn47163_c | H+ + Deoxycholate + UDP-D-galactopyranose <-> UDP + beta-D-galactosyl-deoxycholate | cytosol | - | - | -
4,4-Dimethyl-5Alpha-Cholest-7-En-3Beta-Ol,Nadh:Oxygen Oxidoreductase (Hydroxylating) | NADH + O2 + H+ + 4,4-Dimethyl-5alpha-cholest-7-en-3beta-ol -> H2O + NAD + 4beta-Hydroxymethyl-4alpha-methyl-5alpha-cholest-7-en-3beta-ol | cytosol | 1.14.13.72 | - | -
9Z 11E 14Z 13S Hydroperoxyoctadeca 9 11 14 Trienoate 12 13 Hydro Lyase | 2 H+ + 13(S)-HPOT <-> H2O + 13(S)-EOD | cytosol | 4.2.1.92 | - | -
Allene Oxide Synthase | 2 H+ + (9Z,11E,14Z)-(13S)-hydroperoxyoctadeca-(9,11,14)-trienoate <-> H2O + 13(S)-EOD | cytosol | 4.2.1.92 | - | -
Allene Oxide Synthase | 2 H+ + (9Z,11E,14Z)-(13S)-hydroperoxyoctadeca-(9,11,14)-trienoate <-> H2O + 13(S)-EOD | cytosol | 4.2.1.92 | - | -
(E)-2-(2-Furyl)-3-(5-nitro-2-furyl)acrylamide cis-trans-isomerase | (E)-2-(2-Furyl)-3-(5-nitro-2-furyl)acrylamide <-> (Z)-2-(2-Furyl)-3-(5-nitro-2-furyl)acrylamide | cytosol | 5.2.1.6 | - | -
rxn03138 | PGA1 <-> Prostaglandin C1 | cytosol | 5.3.3.9 | - | -
Udpglucose:(20S,22S,25S)-22,25-Epoxyfurost-5-Ene-3Beta,26-Diol 3-O-Beta-D-Glucosyltransferase | UDP-glucose + Nuatigenin <-> UDP + (20S,22S,25S)-22,25-Epoxyfurost-5-ene-3beta,26-diol 3-O-beta-D-glucoside | cytosol | 2.4.1.192 | - | -
Nuatigenin 3Beta-Glucosyltransferase | Nuatigenin + UDP-GLUCOSE <-> UDP + (20S,22S,25S)-22,25-Epoxyfurost-5-ene-3beta,26-diol 3-O-beta-D-glucoside | cytosol | 2.4.1.192 | - | -
Udpglucose:2,4-Dihydroxy-7-Methoxy-2H-1,4-Benzoxazin-3(4H)-One 2-D-Glucosyltransferase | UDP-glucose + DIMBOA <-> UDP + DIMBOA glucoside | cytosol | 2.4.1.202 | - | -
5-Amino-4-Chloro-2-(2',3'-Dihydroxyphenyl)-3(2H)-Pyridazinone 1',2'-Oxidoreductase (Decyclizing) | O2 + 5-Amino-4-chloro-2-(2,3-dihydroxyphenyl)-3(2H)-pyridazinone -> 2 H+ + 5-Amino-4-chloro-2-(2-hydroxymuconoyl)-3(2H)-pyridazinone | cytosol | 1.13.11.36 | - | -
(5Z,9E,14Z)-(8Xi,11R,12S)-11,12-Epoxy-8-Hydroxyicosa-5,9,14-Trienoate Hydrolase | H2O + Hepoxilin A3 <-> Trioxilin A3 | cytosol | 3.3.2.7 | - | -
Udp-N-Acetyl-D-Glucosamine:Mannotetraose Alpha-N-Acetyl-D-Glucosaminyltransferase | UDP-N-acetylglucosamine + 1,3-alpha-D-Mannosyl-1,2-alpha-D-mannosyl-1,2-alpha-D-mannosyl-D- mannose <-> UDP + 1,3-alpha-D-Mannosyl-(1,2-N-acetyl-alpha-D-glucosaminyl)-1,2-alpha- D-mannosyl-1,2-alpha-D-mannosyl-D-mannose | cytosol | 2.4.1.138 | - | -
(+/-)-5-[(Tert-Butylamino)-2'-Hydroxypropoxyl]-1,2,3,4-Tetrahydro-1-Naphthol:Nadp+ Oxidoreductase | NADP + (+/-)-Dihydrobunolol <-> NADPH + H+ + (+/-)-Bunolol | cytosol | 1.1.1.160 | - | -
Cmp-N-Acetylneuraminate:(Alpha-N-Acetylneuraminyl-2,3-Beta-D-Galactosyl-1,3)-N-Acetyl-D-Galactosaminide Alpha-2,6-N-Acetylneuraminyltransferase | CMP-N-acetylneuraminate + alpha-N-Acetylneuraminyl-2,3-beta-D-galactosyl-1,3-N-acetyl-D- galactosaminyl-R <-> CMP + H+ + alpha-N-Acetylneuraminyl-2,3-beta-D-galactose-1,3-(alpha-N- acetylneuraminyl-2,6)-N-acetyl-D-galactosaminyl-R | cytosol | 2.4.99.7 | - | -
UDP-N-acetyl-D-glucosamine:O-glycosyl-glycoprotein | UDP-N-acetylglucosamine + beta-D-Galactosyl-1,3-(N-acetyl-D-glucosaminyl-1,6)-N-acetyl-D- galactosaminyl-R <-> UDP + N-Acetyl-beta-D-glucosaminyl-1,3-beta-D-galactosyl-1,3-(N-acetyl- beta-D-glucosaminyl-1,6)-N-acetyl-D-galactosaminyl-R | cytosol | 2.4.1.146 | - | -
Udp-N-Acetyl-D-Glucosamine:O-Glycosyl-Glycoprotein (N-Acetyl-D-Glucosamine To -D-Galactose Of Beta-D-Galactosyl-1,3-(N-Acetyl-D-Glucosaminyl-1,6)-N-Acetyl-D-Galactosaminyl-R) Beta-1,3-N-Acetyl-D-Glucosaminyltransferase | UDP-N-acetylglucosamine + beta-D-Galactosyl-1,3-(N-acetyl-beta-D-glucosaminyl-1,6)-N-acetyl-D- galactosaminyl-R <-> UDP + N-Acetyl-beta-D-glucosaminyl-1,3-beta-D-galactosyl-1,3-(N-acetyl- beta-D-glucosaminyl-1,6)-N-acetyl-D-galactosaminyl-R | cytosol | 2.4.1.146 | - | -
1-(4-Amino-2-Methylpyrimid-5-Ylmethyl)-3-(Beta-Hydroxyethyl)-2-Methylpyridinium-Bromide Aminohydrolase | H2O + H+ + 1-(4-Amino-2-methylpyrimid-5-ylmethyl)-3-(beta-hydroxyethyl)-2- methylpyridinium bromide <-> NH3 + 1-(4-Hydroxy-2-methylpyrimid-5-ylmethyl)-3-(beta-hydroxyethyl)-2- methylpyridinium bromide | cytosol | 3.5.4.20 | - | -
Udp-N-Acetyl-D-Glucosamine:2,6-Bis(N-Acetyl-Beta-D-Glucosaminyl)-Alpha-D-Mannosyl-Glycoprotein 4-Beta-N-Acetyl-D-Glucosaminyltransferase | UDP-N-acetylglucosamine + 2,6-Bis(N-acetyl-beta-D-glucosaminyl)-alpha-D-mannosyl-R <-> UDP + 2,4,6-Tris(N-acetyl-beta-D-glucosaminyl)-alpha-D-mannosyl-R | cytosol | 2.4.1.201 | - | -
Udp-N-Acetyl-D-Glucosamine:Glycoprotein (N-Acetyl-D-Glucosamine To Alpha-D-Mannosyl-1,6-(R1)-Beta-D-Mannosyl-R2) Beta-1,2-N-Acetyl-D-Glucosaminyltransferase | UDP-N-acetylglucosamine + alpha-D-Mannosyl-1,6-(N-acetyl-beta-D-glucosaminyl-1,2-alpha-D- mannosyl-1,3)-beta-D-mannosyl-R <-> UDP + N-Acetyl-beta-D-glucosaminyl-1,2-alpha-D-mannosyl-1,6-(N-acetyl- beta-D-glucosaminyl-1,2-alpha-D-mannosyl-1,3)-beta-D-mannosyl-R | cytosol | 2.4.1.143 | - | -
Udp-N-Acetyl-D-Glucosamine:3-[2-(N-Acetyl-Beta-D-Glucosaminyl)-Alpha-D-Mannosyl]-Glycoprotein 4-Beta-N-Acetyl-D-Glucosaminyltransferase | UDP-N-acetylglucosamine + 3-(2-[N-Acetyl-beta-D-glucosaminyl]-alpha-D-mannosyl)-beta-D- mannosyl-R <-> UDP + 3-(2,4-Bis[N-acetyl-beta-D-glucosaminyl]-alpha-D-mannosyl)-beta-D- mannosyl-R | cytosol | 2.4.1.145 | - | -
4alpha-Methylcholesta-8-en-3beta-ol delta7-delta8-isomerase | 4alpha-Methylcholesta-8-en-3beta-ol <-> Methostenol | cytosol | 5.3.3.5 | - | -
rxn06655 | 3 NADPH + 3 O2 + 3 H+ + Methostenol -> 4 H2O + 3 NADP + CO2 + Lathosterol | cytosol | 1.1.1.170, 1.1.1.270, 1.14.13.72 | - | -
Lathosterol 5-desaturase | O2 + Lathosterol -> H2O2 + Provitamin D3 | cytosol | 1.14.21.6 | - | -
17alpha,20alpha-Dihydroxycholesterol:oxygen oxidoreductase | NADPH + O2 + 17alpha,20alpha-Dihydroxycholesterol -> H2O + NADP + H+ + Isohexanal + 17alpha-Hydroxypregnenolone | cytosol | 1.14.15.6 | - | -
3beta-Hydroxyandrost-5-en-17-one acetaldehyde-lyase | NADPH + O2 + 17alpha-Hydroxypregnenolone -> H2O + NADP + Acetate + DHA | cytosol | 4.1.2.30 | - | -
16alpha-Hydroxyandrost-4-ene-3,17-dione delta5-delat4-isomerase | NADPH + H+ + 4-Androsten-16alpha-ol-3,17-dione <-> NADP + 16alpha-Hydroxydehydroepiandrosterone | cytosol | 1.1.1.145, 5.3.3.1 | - | -
Monophenol,L-dopa:oxygen oxidoreductase | O2 + 2 H+ + (S)-N-Methylcoclaurine -> H2O + (S)-3'-Hydroxy-N-methylcoclaurine | cytosol | 1.14.18.1 | - | -
Short-Chain Dehydrogenase/Reductase (Sdr) Family Protein | NAD + 4-Androsten-11beta-ol-3,17-dione <-> NADH + H+ + Adrenosterone | cytosol | 1.1.1.146 | - | -
Atp:L-Selenomethione S-Adenosyltransferase | H2O + ATP + Selenomethionine <-> Phosphate + PPi + H+ + Se-Adenosylselenomethionine | cytosol | 2.5.1.6 | - | -
dTDP-6-deoxy-L-mannose:NADP+ 4-oxidoreductase | NADP + GDP-L-rhamnose <-> NADPH + H+ + GDP-4-oxo-L-rhamnose | cytosol | 1.1.1.133 | - | -
4-Carboxy-4-hydroxy-2-oxoadipate hydro-lyase | 4-Carboxy-4-hydroxy-2-oxoadipate <-> H2O + 4-Carboxy-2-oxo-3-hexenedioate | cytosol | 4.2.1.80 | - | -
rxn03277 | NADPH + O2 + H+ + 5-Cholestene <-> H2O + NADP + 5,6beta-Epoxy-5beta-cholestane | cytosol | 1.14.13.- | - | -
rxn11622 | H2O + 5,6beta-Epoxy-5beta-cholestane <-> 5alpha-Cholestan-5alpha,6beta-diol | cytosol | 3.3.2.- | - | -
rxn11623 | H2O + 5,6alpha-Epoxy-5alpha-cholestane <-> 5alpha-Cholestan-5alpha,6beta-diol | cytosol | 3.3.2.- | - | -
rxn03282 | NAD + 5beta-Cholestane-3alpha,7alpha,26-triol <-> NADH + H+ + 3alpha,7alpha-Dihydroxy-5beta-cholestan-26-al | cytosol | 1.1.1.1 | - | -
Short-Chain Dehydrogenase/Reductase (Sdr) Family Protein | NAD + Tetrahydrocorticosterone <-> NADH + H+ + 5beta-Pregnane-3alpha,21-diol-11,20-dione | cytosol | 1.1.1.146 | - | -
11-Deoxycortisol delta5-delat4-isomerase | NADPH + H+ + Cortodoxone <-> NADP + 17alpha,21-Dihydroxypregnenolone | cytosol | 1.1.1.145, 5.3.3.1 | - | -
17alpha,21-Dihydroxypregnenolone:oxygen oxidoreductase | NADPH + O2 + H+ + 17alpha,21-Dihydroxypregnenolone -> H2O + NADP + 11beta,17alpha,21-Trihydroxypregnenolone | cytosol | 1.14.15.4 | - | -
rxn03332 | Ergothioneine -> H+ + S + Hercynine | cytosol | - | - | -
rxn03338 | Leucodopachrome -> CO2 + H+ + DHI | cytosol | 4.1.1.- | - | -
5-Hydroxyindoleacetaldehyde:oxygen oxidoreductase | H2O + 5-Hydroxyindoleacetaldehyde -> 3 H+ + 5-Hydroxyindoleacetate | cytosol | 1.2.3.1 | - | -
rxn03363 | 4-(2-Amino-5-hydroxyphenyl)-2,4-dioxobutanoate -> H2O + 6-Hydroxykynurenate | cytosol | - | - | -
rxn03385 | 6 NH3 + 1-Aminopropan-2-ol + Cobyrinate <-> 7 H2O + Cobinamide | cytosol | - | - | -
cob(I)alamin degradation | Cbl <-> Cobinamide + unknown degradation product of cbl1 for adocbl-HBI synthesis | cytosol | - | - | -
R04975 | 6 NH3 + 1-Aminopropan-2-ol + Cobyrinate <-> 7 H2O + Cobinamide | cytosol | - | - | -
rxn39476_c | 6 NH3 + Cobyrinate + (R)-1-aminopropan-2-ol <-> 7 H2O + Cobinamide | cytosol | - | - | -
rxn03388 | NADPH + O2 + H+ + 2-Hexaprenylphenol -> H2O + NADP + 2-Hexaprenyl-6-hydroxyphenol | cytosol | 1.14.13.- | - | -
Undecaprenyl-diphospho-N-acetylmuramoyl-(N-acetylglucosamine)- | ATP + NH3 + Undecaprenyl-diphospho-N-acetylmuramoyl--N-acetylglucosamine-L-ala-D-glu-meso-2-6-diaminopimeloyl-D-ala-D-ala <-> ADP + Phosphate + H+ + Undecaprenyl-diphospho-N-acetylmuramoyl-(N-acetylglucosamine)-L-alanyl-D-glutaminyl-meso-2,6-diaminopimeloyl-D-alanyl-D-alanine | cytosol | 6.3.1.2 | - | -
Glutamine Synthetase, Putative | ATP + NH3 + Undecaprenyl-diphospho-N-acetylmuramoyl--N-acetylglucosamine-L-ala-D-glu-meso-2-6-diaminopimeloyl-D-ala-D-ala <-> ADP + Phosphate + H+ + Undecaprenyl-diphospho-N-acetylmuramoyl-(N-acetylglucosamine)-L-alanyl-D-glutaminyl-meso-2,6-diaminopimeloyl-D-alanyl-D-alanine | cytosol | 6.3.1.2 | - | -
quinolin-4(1H)-one,NADH:oxygen oxidoreductase (3-oxygenating) | NADH + O2 + H+ + Quinolin-4-ol -> H2O + NAD + Quinoline-3,4-diol | cytosol | 1.14.13.62 | - | -
Quinoline-3,4-diol 2,4-dioxygenase (carbon monoxide-forming) | O2 + Quinoline-3,4-diol -> CO + Formylanthranilate | cytosol | 1.13.11.47 | - | -
2-Methylquinoline-3,4-diol 2,4-dioxygenase (carbon monoxide-forming) | O2 + 2-Methylquinoline-3,4-diol -> CO + N-Acetylanthranilate | cytosol | 1.13.11.48 | - | -
quinolin-2-ol, NADH:oxygen oxidoreductase (5,6-hydroxylating) | NADH + O2 + H+ + 2-Quinolone -> NAD + 2,5,6-Trihydroxy-5,6-dihydroquinoline | cytosol | 1.14.12.16 | - | -
Quinolin-2-ol,NADH:oxygen oxidoreductase (8-hydroxylating) | NADH + O2 + H+ + 2-Quinolone -> H2O + NAD + Quinolin-2,8-diol | cytosol | 1.14.13.61 | - | -
Phthalyl-amide amidohydrolase | H2O + Phthalylamide <-> Phthalate + Substituted amine | cytosol | 3.5.1.79 | - | -
O-phthalyl amidase | H2O + A-PHTHALYLAMIDE <-> Phthalate + Substituted amine | cytosol | 3.5.1.79 | - | -
Methylenediurea aminohydrolase | 2 H2O + 2 H+ + Methylenediurea -> CO2 + 2 NH3 + N-(Hydroxymethyl)urea | cytosol | 3.5.3.21 | - | -
N-(Aminomethyl)urea aminohydrolase | H2O + N-(Aminomethyl)urea <-> NH3 + N-(Hydroxymethyl)urea | cytosol | 3.5.3.21 | - | -
N-(Aminomethyl)urea aminohydrolase | H2O + N-(Aminomethyl)urea <-> NH3 + N-(Hydroxymethyl)urea | cytosol | 3.5.3.21 | - | -
Methylenediurea aminohydrolase | H2O + Methylenediurea -> NH3 + N-(Carboxyaminomethyl)urea | cytosol | 3.5.3.21 | - | -
N-(Carboxyaminomethyl)urea aminohydrolase | 2 H+ + N-(Carboxyaminomethyl)urea <-> CO2 + N-(Aminomethyl)urea | cytosol | 3.5.3.21 | - | -
2-Aryl-2-methylmalonate carboxy-lyase | H+ + 2-Aryl-2-methylmalonate <-> CO2 + 2-Arylpropionate | cytosol | 4.1.1.76 | - | -
16-alpha-Hydroxypregnenolone hydro-lyase | 16-alpha-Hydroxypregnenolone <-> H2O + 16,17-Didehydropregnenolone | cytosol | 4.2.1.98 | - | -
rxn03518 | O2 + 2-Hydroxypropylphosphonate -> H2O2 + Fosfomycin | cytosol | 1.1.3.- | - | -
rxn44234_c | Fosfomycin + (2S)-2-[(2-{[(2R)-2-ammonio-3-sulfanylpropanoyl]amino}-2-deoxy-alpha-D-glucopyranosyl)oxy]butanedioate <-> bacillithiol-fosfomycin | cytosol | - | - | -
rxn03548 | trans-3-Chloro-2-propene-1-ol -> 2 H+ + 3-Chloroallyl aldehyde | cytosol | 1.1.1.1 | - | -
ADPglucose:sn-glycerol-3-phosphate 2-beta-D-glucosyltransferase | H2O + 3-Chloroallyl aldehyde -> 3 H+ + cis-3-Chloroacrylic acid | cytosol | 1.2.1.3 | - | -
rxn03549 | cis-3-Chloro-2-propene-1-ol -> 2 H+ + 3-Chloroallyl aldehyde | cytosol | 1.1.1.1 | - | -
rxn03564 | NADPH + O2 + H+ + Resorcin -> H2O + NADP + Pyrogallol | cytosol | - | - | -
1,2,3-Trihydroxybenzene:oxygen 1,2-oxidoreductase (decyclizing) | O2 + Pyrogallol -> 2 H+ + 4-Oxalocrotonate | cytosol | 1.13.11.35 | - | -
RXN-12354 | 4-Oxalocrotonate <-> (3E)-2-oxohex-3-enedioate | cytosol | 5.3.2.- | - | -
rxn45602_c | (2Z,4E)-2-hydroxyhexa-2,4-dienedioate <-> 4-Oxalocrotonate | cytosol | - | - | -
pyrogallol dioxygenase | O2 + Pyrogallol -> 2 H+ + 2-Hydroxymuconate | cytosol | 1.13.11.- | - | -
2-oxalocrotonate tautomerase | 2-Hydroxymuconate <-> (3Z)-2-oxohex-3-enedioate | cytosol | 5.3.2.- | - | -
RXN-10382 | H+ + (3Z)-2-oxohex-3-enedioate -> CO2 + 2-keto-4-pentenoate | cytosol | - | - | -
2-Hydroxy-5-methyl-cis,cis-muconic semialdehyde formylhydrolase | H2O + 2-Hydroxy-5-methyl-cis,cis-muconic semialdehyde -> Formate + H+ + 2-Oxohex-trans-4-enoate | cytosol | 3.7.1.9 | - | -
rxn03609 | H2O + 2-Oxohex-trans-4-enoate <-> 4-Hydroxy-2-oxohexanoate | cytosol | 4.2.1.80 | - | -
cis-1,2-dihydroxy-1,2-dihydrodibenzothiophene:NAD+ oxidoreductase | NAD + cis-1,2-Dihydroxy-1,2-dihydrodibenzothiophene -> NADH + H+ + 1,2-Dihydroxydibenzothiophene | cytosol | 1.3.1.60 | - | -
(1S,3R,4S)-3,4-Dihydroxycyclohexane-1-Carboxylate:Nad+ 3-Oxidoreductase | NAD + (1S,3R,4S)-3,4-Dihydroxycyclohexane-1-carboxylate <-> NADH + H+ + (1S,4S)-4-Hydroxy-3-oxocyclohexane-1-carboxylate | cytosol | 1.1.1.166 | - | -
8'-apo-beta-Carotenol:O2 oxidoreductase | O2 + 8'-apo-beta-Carotenol -> 14'-apo-beta-Carotenal + 2-Methyl-6-oxohepta-2,4-dienal | cytosol | 1.13.11.67, 1.13.12.12 | - | -
Methylmalonyl-CoA carboxy-lyase | H+ + Methylmalonyl-CoA -> CO2 + Propionyl-CoA | cytosol | 4.1.1.9 | - | -
rxn03718 | O2 + 2 2,4,5-Trichlorophenoxyacetic acid -> 2 Glyoxalate + 2 H+ + 2 2,4,5-Trichlorophenol | cytosol | 1.13.99.- | - | -
rxn03722 | 2 NADH + O2 + 2 Fluorene -> 2 NAD + 2 H+ + 2 9-Fluorenol | cytosol | 1.14.12.12 | - | -
rxn03725 | O2 + 2 Ethylenzene -> 2 1-Phenylethanol | cytosol | 1.14.12.12 | - | -
rxn03726 | NADH + O2 + H+ + 1-Phenylethanol -> 2 H2O + NAD + Acetophenone | cytosol | 1.14.12.12 | - | -
rxn03787 | H2O + Ethylenzene <-> 2 H+ + 1-Phenylethanol | cytosol | 1.17.-.- | - | -
rxn06914 | NADH + O2 + 3 H+ + 1-Phenylethanol -> 2 H2O + NAD + (S)-1-Phenylethanol | cytosol | 1.14.12.12 | - | -
R05495 | H2O + Ethylenzene <-> 2 H+ + (S)-1-Phenylethanol | cytosol | 1.17.-.- | - | -
rxn03759 | H2O + 12-Dehydrotetracycline <-> Oxytetracycline | cytosol | - | - | -
rxn06917 | H2O + 12-Dehydrotetracycline <-> Oxytetracycline | cytosol | - | - | -
rxn03760 | NADPH + 2 H+ + 4-Dedimethylamino-4-oxo-anhydrotetracycline -> H2O + NADP + 4-Hydroxy-6-methylpretetramide | cytosol | - | - | -
rxn03768 | Clavulanate -> 2 H+ + Clavulanate-9-aldehyde | cytosol | - | - | -
rxn03826 | 2 H2O + ATP + NAD + CoA + FAD + Melilotate -> NADH + PPi + AMP + Acetyl-CoA + 3 H+ + SALC + FADH2 | cytosol | - | - | -
rxn03828 | 3-Isochromanone -> CO2 + Styrene | cytosol | - | - | -
rxn45017_c | NADH + O2 + H+ + Styrene -> H2O + NAD + (R)-2-phenyloxirane | cytosol | - | - | -
Biuret amidohydrolase | H2O + H+ + Biuret -> CO2 + NH3 + Urea | cytosol | 3.5.1.84 | - | -
Cmp-N-Acetylneuraminate:Beta-D-Galactosyl-1,4-N-Acetyl-Beta-D-Glucosamine Alpha-2,6-N-Acetylneuraminyltransferase | CMP-N-acetylneuraminate + beta-D-Galactosyl-1,4-N-acetyl-D-glucosaminyl-glycoprotein <-> CMP + H+ + alpha-N-Acetylneuraminyl-2,6-beta-D-galactosyl-1,4-N-acetyl-D- glucosaminyl-glycoprotein | cytosol | 2.4.99.1 | - | -
rxn03881 | 2,6-Dihydroxycyclohexane-1-carboxyl-CoA -> H2O + 6-Hydroxycyclohex-1-enecarbonyl-CoA | cytosol | 4.2.1.- | - | -
rxn03939 | H2O + 3'-Keto-3'-deoxy-ATP -> PPi + 2 H+ + 3'-Keto-3'-deoxy-AMP | cytosol | - | - | -
Sulcatol:NAD+ oxidoreductase | NAD + Sulcatol <-> NADH + H+ + Sulcatone | cytosol | 1.1.1.260 | - | -
1,5-Anhydro-D-glucitol:NADP oxidoreductase | NADP + 1,5-Anhydroglucitol <-> NADPH + H+ + 1,5-Anhydro-D-fructose | cytosol | 1.1.1.263 | - | -
1,5-anhydro-D-fructose hydro-lyase (microthecin-forming) | 1,5-Anhydro-D-fructose -> H2O + 2-Hydroxy-2-(hydroxymethyl)-2H-pyran-3(6H)-one | cytosol | 4.2.1.110 | - | -
rxn41004_c | NAD + 1,5-Anhydroglucitol <-> NADH + H+ + 1,5-Anhydro-D-fructose | cytosol | 1.1.1.M2 | - | -
Mannitol:oxygen oxidoreductase (cyclizing) | O2 + D-Mannitol -> H2O2 + D-Mannose | cytosol | 1.1.3.40 | - | -
Coa,Glutathione:Nadp+ Oxidoreductase (Disulfide-Forming) | NADPH + H+ + CoA-glutathione -> NADP + CoA + GSH | cytosol | 1.8.1.10 | - | -
4,4-Dimethyl-5A-Cholest-7-En-3B-Ol,Hydrogen-Donor:Oxygen Oxidoreductase (Hydroxylating) | NADPH + O2 + H+ + 4,4-Dimethyl-5alpha-cholest-7-en-3beta-ol -> H2O + NADP + 4beta-Hydroxymethyl-4alpha-methyl-5alpha-cholest-7-en-3beta-ol | cytosol | 1.14.13.72 | - | -
threo-3-hydroxy-L-aspartate ammonia-lyase | L-threo-3-Hydroxyaspartate -> NH3 + Oxaloacetate | cytosol | 4.3.1.16 | - | -
Inosine:Oxygen 5'-Oxidoreductase | O2 + Inosine -> H2O + H+ + 9-Riburonosylhypoxanthine | cytosol | 1.1.3.28 | - | -
N-ethylglycine:oxygen oxidoreductase (deaminating) | H2O + O2 + N-Ethylglycine -> H2O2 + Glyoxalate + Ethylamine | cytosol | 1.4.3.19 | - | -
rxn04130 | UDP-glucose + Undecaprenyl diphospho N-acetyl-glucosamine <-> UDP + beta-D-Glucosyl-1,4-N-acetyl-D-glucosaminyldiphosphoundecaprenol | cytosol | 2.4.1.188 | - | -
N-acetylglucosaminyldiphosphoundecaprenol glucosyltransferase | Undecaprenyl diphospho N-acetyl-glucosamine + UDP-GLUCOSE <-> UDP + beta-D-Glucosyl-1,4-N-acetyl-D-glucosaminyldiphosphoundecaprenol | cytosol | 2.4.1.188 | - | -
rxn04132 | H2O + 5-Hydroxyisourate -> CO2 + (R)-Allantoin | cytosol | - | - | -
Allantoin amidohydrolase | H2O + (R)-Allantoin -> H+ + Allantoate | cytosol | 3.5.2.5 | - | -
rxn04133 | H2O + 5-Hydroxyisourate -> CO2 + Allantoin | cytosol | - | - | -
rxn04155 | H2O + Mg-Protoporphyrin IX 13-monomethyl ester <-> 2 H+ + 13(1)-Hydroxy-Mg-protoporphyrin IX 13-monomethyl ester | cytosol | - | - | -
rxn04156 | 13(1)-Hydroxy-Mg-protoporphyrin IX 13-monomethyl ester <-> 3 H+ + 13(1)-Oxo-Mg-protoporphyrin IX 13-monomethyl ester | cytosol | - | - | -
rxn11941 | NAD + 13(1)-Hydroxy-Mg-protoporphyrin IX 13-monomethyl ester <-> NADH + 2 H+ + 13(1)-Oxo-Mg-protoporphyrin IX 13-monomethyl ester | cytosol | - | - | -
rxn11940 | H2O + NAD + Mg-Protoporphyrin IX 13-monomethyl ester <-> NADH + H+ + 13(1)-Hydroxy-Mg-protoporphyrin IX 13-monomethyl ester | cytosol | - | - | -
Copalyl-diphosphate diphosphate-lyase (cyclizing) | Copalyl diphosphate -> PPi + H+ + Pimaradiene | cytosol | - | - | -
Cytochrome P450, Putative | O2 + 2 H+ + alpha-Pinene <-> H2O + Pinocarveol | cytosol | 1.14.-.- | - | -
Alpha Pinene Monooxygenase | O2 + 2 H+ + (+-)-2-pinene <-> H2O + Pinocarveol | cytosol | - | - | -
(-)-Isopiperitenone reductase | (+)-cis-Isopulegone -> 2 H+ + Isopiperitenone | cytosol | - | - | -
Isopiperitenone delta8-delta4-isomerase | Isopiperitenone <-> Piperitenone | cytosol | 5.3.3.11 | - | -
isopiperitenone delta-isomerase | (-)-(4R)-Isopiperitenone <-> Piperitenone | cytosol | 5.3.3.11 | - | -
rxn04286 | dTDP-4-oxo-6-deoxy-D-glucose <-> dTDP-3-oxo-6-deoxy-D-glucose | cytosol | - | - | -
rxn04293 | NADPH + H+ + dTDP-4-oxo-2,6-dideoxy-D-glucose <-> NADP + dTDP-L-olivose | cytosol | - | - | -
rxn04307 | 2 H+ + dTDP-4-oxo-2,6-dideoxy-D-glucose <-> dTDP-D-olivose | cytosol | - | - | -
rxn39721_c | dTDP-D-olivose -> 2 H+ + dTDP-4-oxo-2,6-dideoxy-alpha-D-glucose | cytosol | - | - | -
rxn03815 | dTDP-4-oxo-2,6-dideoxy-alpha-D-glucose -> 2 H+ + dTDP-3,4-dioxo-2,6-dideoxy-D-glucose | cytosol | - | - | -
rxn41013_c | dTDP-3,4-dioxo-2,6-dideoxy-D-glucose -> dTDP + Maltol | cytosol | - | - | -
Dtdp-4-Oxo-2,6-Dideoxy-D-Glucose 5-Epimerase | dTDP-4-oxo-2,6-dideoxy-alpha-D-glucose <-> dTDP-4-oxo-2,6-dideoxy-L-glucose | cytosol | 5.1.3.- | - | -
dTDP-4-oxo-2,6-dideoxy-D-glucose 5-epimerase | dTDP-4-oxo-2,6-dideoxy-D-glucose <-> dTDP-4-oxo-2,6-dideoxy-L-glucose | cytosol | - | - | -
rxn04362 | O2 + beta-Amyrin -> Soyasapogenol B | cytosol | - | - | -
rxn04361 | Soyasapogenol B + beta-Fabatriose <-> H2O + Soyasaponin I | cytosol | - | - | -
rxn04409 | Liquiritigenin -> 3 H+ + Daidzein | cytosol | - | - | -
rxn04484 | H+ + 2-Decarboxytetrangomycin <-> CO2 + Tetrangomycin | cytosol | - | - | -
rxn04539 | CO2 + Decarboxytetracenomycin F1 -> H+ + Tetracenomycin F1 | cytosol | - | - | -
rxn04542 | H+ + Tetracenomycin D3 -> CO2 + Tetracenomycin D1 | cytosol | - | - | -
rxn04543 | H+ + Tetracenomycin B3 -> CO2 + Tetracenomycin B1 | cytosol | - | - | -
rxn04585 | ATP + 3-Dimethylallyl-4-hydroxybenzoate + 3-Amino-4,7-dihydroxy-8-methylcoumarin -> PPi + AMP + H+ + Novobiocic acid | cytosol | - | - | -
apigenin,NADPH:oxygen oxidoreductase (isoflavanone-forming) | 2 NADPH + O2 + 3 H+ + Apigenin <-> H2O + 2 NADP + 2-Hydroxy-2,3-dihydrogenistein | cytosol | 1.14.13.86 | - | -
rxn04670 | H2O + 2-Chloro-3-oxoadipate -> Succinate + H+ + Chloroacetic acid | cytosol | - | - | -